One subsystem of The Consensus Genome-Scale Metabolic Model of Yeast (SysBioChalmers/overflow), a genome-scale metabolic model of Saccharomyces cerevisiae S288C: 51 reactions and 30 genes.

1. 5'-methylthioadenosine phosphorylase, EC 2.4.2.28
   40.4455 prot_Q07938 + 5'-S-methyl-5'-thioadenosine + phosphate → adenine + S-methyl-5-thio-alpha-D-ribose 1-phosphate  (cytoplasm)
   Genes: MEU1 [YLR017W]
   Evidence: PMID 14506228
   KEGG R01402; MetaNetX MNXR101745

2. 5-methylthioribose-1-phosphate isomerase
   0.961966 prot_Q06489 + S-methyl-5-thio-alpha-D-ribose 1-phosphate → S-methyl-5-thio-D-ribulose 1-phosphate  (cytoplasm)
   Genes: MRI1 [YPR118W]
   Evidence: PMID 14506228
   KEGG R04420; MetaNetX MNXR101759

3. 5-methylthio-5-deoxy-D-ribulose 1-phosphate dehydratase
   0.461734 prot_P47095 + S-methyl-5-thio-D-ribulose 1-phosphate → 5-(methylsulfanyl)-2,3-dioxopentyl phosphate + H2O  (cytoplasm)
   Genes: MDE1 [YJR024C]
   Evidence: PMID 14506228
   KEGG R07392; MetaNetX MNXR125830
   Note: MetaNetX ID curated (PR #220)

4. 2,3-diketo-5-methylthio-1-phosphopentane degradation reaction, EC 1.13.11.54, 3.1.3.77
   0.0139928 prot_P32626 + 0.0115994 prot_Q03677 + 5-(methylsulfanyl)-2,3-dioxopentyl phosphate + H2O + oxygen → 4-methylthio-2-oxobutanoate + formate + 2 H+ + phosphate  (cytoplasm)
   Genes: UTR4 [YEL038W] and ADI1 [YMR009W]
   Evidence: PMID 14506228

5. 2-keto-4-methylthiobutyrate transamination
   0.0112651 prot_P38891 + 4-methylthio-2-oxobutanoate + L-glutamate → 2-oxoglutarate + L-methionine  (cytoplasm)
   Genes: BAT1 [YHR208W]
   Evidence: PMID 14506228
   KEGG R07396; MetaNetX MNXR95923

6. 2-aminobutanoate:2-oxoglutarate aminotransferase (reversible), EC 2.6.1.42
   0.958611 prot_standard + 2-oxoglutarate + 2-aminobutanoate → 2-oxobutanoate + L-glutamate  (cytoplasm)
   KEGG R10991; MetaNetX MNXR103594
   Note: added after the Biolog update (PR #149); 2-aminobutanoate_N Source

7. 2-aminobutanoate:2-oxoglutarate aminotransferase, EC 2.6.1.42
   0.958611 prot_standard + 2-oxobutanoate + L-glutamate → 2-oxoglutarate + 2-aminobutanoate  (cytoplasm)
   KEGG R10991; MetaNetX MNXR103594
   Note: added after the Biolog update (PR #149); 2-aminobutanoate_N Source

8. 2-keto-4-methylthiobutyrate transamination
   0.0107558 prot_P47176 + 4-methylthio-2-oxobutanoate + L-glutamate → 2-oxoglutarate + L-methionine  (cytoplasm)
   Genes: BAT2 [YJR148W]
   Evidence: PMID 14506228
   KEGG R07396; MetaNetX MNXR95923

9. methionine adenosyltransferase, EC 2.5.1.6
   1.56504 prot_P19358 + ATP + H2O + L-methionine → diphosphate + phosphate + S-adenosyl-L-methionine  (cytoplasm)
   Genes: SAM2 [YDR502C]
   Evidence: PMID 194884
   KEGG R00177; MetaNetX MNXR101407

10. diphthine synthase, EC 2.1.1.314
   3.1695 prot_P32469 + 2-(3-amino-3-carboxypropyl)-L-histidine + S-adenosyl-L-methionine → 2-[3-carboxy-3-(methylammonio)propyl]-L-histidine + H+ + S-adenosyl-L-homocysteine  (cytoplasm)
   Genes: DPH5 [YLR172C]
   Evidence: PMID 1508200
   KEGG R04481; MetaNetX MNXR108915

11. adenosylhomocysteinase, EC 3.3.1.1
   0.0237324 prot_P39954 + H2O + S-adenosyl-L-homocysteine → adenosine + L-homocysteine  (cytoplasm)
   Genes: SAH1 [YER043C]
   Evidence: PMID 15556636
   KEGG R00192; MetaNetX MNXR95492

12. 5-methyltetrahydropteroyltriglutamate-homocysteine S-methyltransferase, EC 2.1.1.14
   72.2727 prot_P05694 + 5-methyltetrahydropteroyltri-L-glutamic acid + L-homocysteine → L-methionine + tetrahydropteroyltri-L-glutamic acid  (cytoplasm)
   Genes: MET6 [YER091C]
   Evidence: PMID 3542720
   KEGG R04405; MetaNetX MNXR101555

13. methionine adenosyltransferase, EC 2.5.1.6
   19.9247 prot_P10659 + ATP + H2O + L-methionine → diphosphate + phosphate + S-adenosyl-L-methionine  (cytoplasm)
   Genes: SAM1 [YLR180W]
   Evidence: PMID 194884
   KEGG R00177; MetaNetX MNXR101407

14. homocysteine S-methyltransferase, EC 2.1.1.10
   26.8385 prot_Q12525 + L-homocysteine + S-adenosyl-L-methionine → H+ + L-methionine + S-adenosyl-L-homocysteine  (cytoplasm)
   Genes: MHT1 [YLL062C]
   Evidence: PMID 11013242
   KEGG R00650; MetaNetX MNXR100577

15. L-methionine:thioredoxin-disulfide S-oxidoreductase, EC 1.8.4.11
   45.1543 prot_P40029 + H2O + L-methionine + TRX1 disulphide → H+ + TRX1 + L-methionine (S)-S-oxide  (cytoplasm)
   Genes: MXR1 [YER042W]
   KEGG R07606; MetaNetX MNXR101484
   Note: added after new annotation (PR #142) | alternative MetaNetX ID MNXR139547 (PR #220) | model.S(601,3553) curated (PR #222)

16. L-methionine:thioredoxin-disulfide S-oxidoreductase (reversible), EC 1.8.4.11
   26.0325 prot_P40029 + H+ + TRX1 + L-methionine (S)-S-oxide → H2O + L-methionine + TRX1 disulphide  (cytoplasm)
   Genes: MXR1 [YER042W]
   KEGG R07606; MetaNetX MNXR101484
   Note: added after new annotation (PR #142) | alternative MetaNetX ID MNXR139547 (PR #220) | model.S(601,3553) curated (PR #222)

17. L-methionine:oxidized-thioredoxin S-oxidoreductase, EC 1.8.4.14
   0.391548 prot_P36088 + H2O + L-methionine + TRX1 disulphide → H+ + TRX1 + L-Methionine S-oxide  (cytoplasm)
   Genes: YKL069W
   KEGG R02025; MetaNetX MNXR101484
   Note: added after new annotation (PR #142) | model.S(601,3569) curated (PR #222)

18. L-methionine:oxidized-thioredoxin S-oxidoreductase (reversible), EC 1.8.4.14
   0.391548 prot_P36088 + H+ + TRX1 + L-Methionine S-oxide → H2O + L-methionine + TRX1 disulphide  (cytoplasm)
   Genes: YKL069W
   KEGG R02025; MetaNetX MNXR101484
   Note: added after new annotation (PR #142) | model.S(601,3569) curated (PR #222)

19. N-Acyl-Aliphatic-L-Amino Acid Amidohydrolase (reversible), EC 3.5.1.14
   0.958611 prot_standard + acetate + L-methionine → H2O + N(alpha)-acetyl-L-methionine  (cytoplasm)
   MetaNetX MNXR103709
   Note: added after the Biolog update (PR #149); N(alpha)-acetyl-L-methionine_S Source

20. N-Acyl-Aliphatic-L-Amino Acid Amidohydrolase, EC 3.5.1.14
   0.958611 prot_standard + H2O + N(alpha)-acetyl-L-methionine → acetate + L-methionine  (cytoplasm)
   MetaNetX MNXR103709
   Note: added after the Biolog update (PR #149); N(alpha)-acetyl-L-methionine_S Source

21. homocysteine S-methyltransferase, EC 2.1.1.10
   26.8048 prot_Q08985 + L-homocysteine + S-adenosyl-L-methionine → H+ + L-methionine + S-adenosyl-L-homocysteine  (cytoplasm)
   Genes: SAM4 [YPL273W]
   Evidence: PMID 11013242
   KEGG R00650; MetaNetX MNXR100577

22. methionine synthase, EC 2.1.1.14
   24.2238 prot_P05694 + 5-methyltetrahydrofolate + L-homocysteine → L-methionine + THF  (cytoplasm)
   Genes: MET6 [YER091C]
   Evidence: PMID 16083849
   KEGG R00946; MetaNetX MNXR101481
   Note: model.S(601,584) curated (PR #222)

23. O4-succinyl-L-homoserine:hydrogen sulfide S-(3-amino-3-carboxypropyl)transferase; O-succinyl-L-homoserine succinate-lyase (adding hydrogen sulfide) (reversible), EC 2.5.1.-, 2.5.1.48
   0.166095 prot_P47164 + L-homocysteine + succinate → hydrogen sulfide + O-succinyl-L-homoserine  (cytoplasm)
   Genes: STR2 [YJR130C]
   KEGG R01288; MetaNetX MNXR104382
   Note: added after the Biolog update (PR #149); rhea:27826;L-methionine_N Source

24. cysteine synthase, EC 2.5.1.47, 2.5.1.49
   0.0582759 prot_P06106 + hydrogen sulfide + O-acetyl-L-serine → acetate + L-cysteine  (cytoplasm)
   Genes: MET17 [YLR303W]
   Evidence: PMID 21623372, 7765825
   KEGG R00897; MetaNetX MNXR97007
   Note: Regulatory role only Closed in the default model.

25. cystathionine gamma-synthase, EC 2.5.1.48
   0.166095 prot_P47164 + L-cysteine + O-acetyl-L-homoserine → acetate + H+ + L-cystathionine  (cytoplasm)
   Genes: STR2 [YJR130C]
   Evidence: PMID 10821189
   KEGG R03217; MetaNetX MNXR95637

26. cystathionine b-lyase, EC 4.4.1.8
   11.2854 prot_P43623 + H2O + L-cystathionine → ammonium + L-homocysteine + pyruvate  (cytoplasm)
   Genes: IRC7 [YFR055W]
   Evidence: PMID 10922376
   KEGG R01286; MetaNetX MNXR96469

27. O4-succinyl-L-homoserine:hydrogen sulfide S-(3-amino-3-carboxypropyl)transferase; O-succinyl-L-homoserine succinate-lyase (adding hydrogen sulfide) (reversible), EC 2.5.1.-, 2.5.1.48
   11.7593 prot_Q12198 + L-homocysteine + succinate → hydrogen sulfide + O-succinyl-L-homoserine  (cytoplasm)
   Genes: HSU1 [YLL058W]
   KEGG R01288; MetaNetX MNXR104382
   Note: added after the Biolog update (PR #149); rhea:27826;L-methionine_N Source

28. O-acetylhomoserine (thiol)-lyase, EC 2.5.1.47, 2.5.1.49
   0.139886 prot_P06106 + hydrogen sulfide + O-acetyl-L-homoserine → acetate + L-homocysteine  (cytoplasm)
   Genes: MET17 [YLR303W]
   Evidence: PMID 15042590
   KEGG R01287; MetaNetX MNXR95631
   Note: model.S(601,655) curated (PR #222)

29. O4-succinyl-L-homoserine:hydrogen sulfide S-(3-amino-3-carboxypropyl)transferase; O-succinyl-L-homoserine succinate-lyase (adding hydrogen sulfide) (reversible), EC 2.5.1.-, 2.5.1.48
   0.170599 prot_Q04533 + L-homocysteine + succinate → hydrogen sulfide + O-succinyl-L-homoserine  (cytoplasm)
   Genes: YML082W
   KEGG R01288; MetaNetX MNXR104382
   Note: added after the Biolog update (PR #149); rhea:27826;L-methionine_N Source

30. O4-succinyl-L-homoserine:hydrogen sulfide S-(3-amino-3-carboxypropyl)transferase; O-succinyl-L-homoserine succinate-lyase (adding hydrogen sulfide), EC 2.5.1.-, 2.5.1.48
   0.166095 prot_P47164 + hydrogen sulfide + O-succinyl-L-homoserine → L-homocysteine + succinate  (cytoplasm)
   Genes: STR2 [YJR130C]
   KEGG R01288; MetaNetX MNXR104382
   Note: added after the Biolog update (PR #149); rhea:27826;L-methionine_N Source

31. O4-succinyl-L-homoserine:hydrogen sulfide S-(3-amino-3-carboxypropyl)transferase; O-succinyl-L-homoserine succinate-lyase (adding hydrogen sulfide), EC 2.5.1.-, 2.5.1.48
   0.184581 prot_Q12198 + hydrogen sulfide + O-succinyl-L-homoserine → L-homocysteine + succinate  (cytoplasm)
   Genes: HSU1 [YLL058W]
   KEGG R01288; MetaNetX MNXR104382
   Note: added after the Biolog update (PR #149); rhea:27826;L-methionine_N Source

32. O4-succinyl-L-homoserine:hydrogen sulfide S-(3-amino-3-carboxypropyl)transferase; O-succinyl-L-homoserine succinate-lyase (adding hydrogen sulfide), EC 2.5.1.-, 2.5.1.48
   0.170599 prot_Q04533 + hydrogen sulfide + O-succinyl-L-homoserine → L-homocysteine + succinate  (cytoplasm)
   Genes: YML082W
   KEGG R01288; MetaNetX MNXR104382
   Note: added after the Biolog update (PR #149); rhea:27826;L-methionine_N Source

33. O-succinylhomoserine lyase (L-cysteine), EC 4.4.1.1
   84.5335 prot_Q12198 + L-cysteine + O-succinyl-L-homoserine → H+ + L-cystathionine + succinate  (cytoplasm)
   Genes: HSU1 [YLL058W]
   Evidence: PMID 8511969
   KEGG R03260; MetaNetX MNXR104380

34. cystathionine b-lyase, EC 4.4.1.8
   15.8205 prot_P53101 + H2O + L-cystathionine → ammonium + L-homocysteine + pyruvate  (cytoplasm)
   Genes: STR3 [YGL184C]
   Evidence: PMID 10922376
   KEGG R01286; MetaNetX MNXR96469

35. cystathionine g-lyase, EC 4.4.1.1
   6.52885 prot_P31373 + H2O + L-cystathionine → 2-oxobutanoate + ammonium + L-cysteine  (cytoplasm)
   Genes: CYS3 [YAL012W]
   Evidence: PMID 1577698
   KEGG R01001; MetaNetX MNXR97012

36. O-succinylhomoserine lyase (L-cysteine), EC 4.4.1.1
   0.170599 prot_Q04533 + L-cysteine + O-succinyl-L-homoserine → H+ + L-cystathionine + succinate  (cytoplasm)
   Genes: YML082W
   Evidence: PMID 8511969
   KEGG R03260; MetaNetX MNXR104380

37. O-succinylhomoserine lyase (L-cysteine), EC 4.4.1.1
   78.7815 prot_P31373 + L-cysteine + O-succinyl-L-homoserine → H+ + L-cystathionine + succinate  (cytoplasm)
   Genes: CYS3 [YAL012W]
   Evidence: PMID 8511969
   KEGG R03260; MetaNetX MNXR104380

38. Amino-Acid N-Acetyltransferase (reversible)
   0.958611 prot_standard + acetyl-CoA + L-cysteine → CoA + H+ + N-acetyl-L-cysteine  (cytoplasm)
   MetaNetX MNXR103637
   Note: added after the Biolog update (PR #149); bigg:RE2223M;N-acetyl-L-cysteine_S Source

39. Amino-Acid N-Acetyltransferase
   0.958611 prot_standard + CoA + H+ + N-acetyl-L-cysteine → acetyl-CoA + L-cysteine  (cytoplasm)
   MetaNetX MNXR103637
   Note: added after the Biolog update (PR #149); bigg:RE2223M;N-acetyl-L-cysteine_S Source

40. homoserine O-trans-acetylase, EC 2.3.1.31
   0.98061 prot_P08465 + acetyl-CoA + L-homoserine → CoA + O-acetyl-L-homoserine  (cytoplasm)
   Genes: MET2 [YNL277W]
   Evidence: PMID 16232856
   KEGG R01776; MetaNetX MNXR100736

41. O-acetylhomoserine (thiol)-lyase, EC 2.5.1.47, 2.5.1.49
   0.139886 prot_P06106 + methanethiol + O-acetyl-L-homoserine → acetate + H+ + L-methionine  (cytoplasm)
   Genes: MET17 [YLR303W]
   Evidence: PMID 15042590
   KEGG R00651; MetaNetX MNXR95634

42. serine O-acetyltransferase
   17.4358 prot_P07347 + 62.4747 prot_P12945 + 12.4608 prot_Q08689 + acetyl-CoA + L-serine → CoA + O-acetyl-L-serine  (cytoplasm)
   Genes: ARD1 [YHR013C] and NAT1 [YDL040C] and NAT5 [YOR253W]
   Evidence: PMID 8335636
   KEGG R00586; MetaNetX MNXR104275

43. O-Succinyl-L-homoserine succinate-lyase (deaminating; 2-oxobutanoate-forming), EC 2.5.1.48
   84.5335 prot_Q12198 + H2O + O-succinyl-L-homoserine → 2-oxobutanoate + ammonium + H+ + succinate  (cytoplasm)
   Genes: HSU1 [YLL058W]
   KEGG R00999; MetaNetX MNXR104384
   Note: added after new annotation (PR #142) | rxnDirection curated (PR #227)

44. O-Succinyl-L-homoserine succinate-lyase (deaminating; 2-oxobutanoate-forming), EC 2.5.1.48
   0.170599 prot_Q04533 + H2O + O-succinyl-L-homoserine → 2-oxobutanoate + ammonium + H+ + succinate  (cytoplasm)
   Genes: YML082W
   KEGG R00999; MetaNetX MNXR104384
   Note: added after new annotation (PR #142) | rxnDirection curated (PR #227)

45. 2-keto-4-methylthiobutyrate transamination
   1.21914 prot_P53090 + 4-methylthio-2-oxobutanoate + L-glutamate → 2-oxoglutarate + L-methionine  (cytoplasm)
   Genes: ARO8 [YGL202W]
   Evidence: PMID 14506228
   KEGG R07396; MetaNetX MNXR95923

46. 2-keto-4-methylthiobutyrate transamination
   1.57843 prot_P38840 + 4-methylthio-2-oxobutanoate + L-glutamate → 2-oxoglutarate + L-methionine  (cytoplasm)
   Genes: ARO9 [YHR137W]
   Evidence: PMID 14506228
   KEGG R07396; MetaNetX MNXR95923

47. 5-methylthioribose-1-phosphate isomerase (reversible)
   0.961966 prot_Q06489 + S-methyl-5-thio-D-ribulose 1-phosphate → S-methyl-5-thio-alpha-D-ribose 1-phosphate  (cytoplasm)
   Genes: MRI1 [YPR118W]
   Evidence: PMID 14506228
   KEGG R04420; MetaNetX MNXR101759

48. 3-Sulfino-L-alanine 4-carboxy-lyase, EC 3.13.1.-
   0.958611 prot_standard + H2O + 3-sulfino-L-alanine → H+ + L-alanine + sulphite  (cytoplasm)
   KEGG R00863; MetaNetX MNXR123155
   Note: added after the Biolog update (PR #149); rhea:28278;3-sulfino-L-alanine_S Source | model.S(601,3735) curated (PR #222)

49. L-cysteate bisulfite-lyase (deaminating), EC 4.4.1.25
   0.958611 prot_standard + H2O + L-cysteate → ammonium + H+ + pyruvate + sulphite  (cytoplasm)
   KEGG R07634; MetaNetX MNXR111236
   Note: added after the Biolog update (PR #149); rhea:13441;L-cysteate_S Source | model.S(601,3772) curated (PR #222)

50. O3-acetyl-L-serine:hydrogen-sulfide 2-amino-2-carboxyethyltransferase; O3-acetyl-L-serine acetate-lyase (adding hydrogen sulfide), EC 2.5.1.47
   0.0512464 prot_P53206 [cytoplasm] + O-acetyl-L-serine [mitochondrion] + hydrogen sulfide [mitochondrion] → acetate [mitochondrion] + L-cysteine [mitochondrion]
   Genes: MCY1 [YGR012W]
   KEGG R00897; MetaNetX MNXR97007
   Note: added after new annotation (PR #142)

51. O3-acetyl-L-serine:hydrogen-sulfide 2-amino-2-carboxyethyltransferase; O3-acetyl-L-serine acetate-lyase (adding hydrogen sulfide) (reversible), EC 2.5.1.47
   1.22082 prot_P53206 [cytoplasm] + acetate [mitochondrion] + L-cysteine [mitochondrion] → O-acetyl-L-serine [mitochondrion] + hydrogen sulfide [mitochondrion]
   Genes: MCY1 [YGR012W]
   KEGG R00897; MetaNetX MNXR97007
   Note: added after new annotation (PR #142)

Subsystem: Cysteine and methionine metabolism